EMBL GEMs Cellulosimicrobium cellulans JZ5: Glycolysis / Gluconeogenesis
Organism: Cellulosimicrobium cellulans JZ5
22 reactions and 35 genes.
The model file names no subsystems; reactions are grouped by the subsystem or pathway that their identifiers have in BiGG, VMH, KEGG or MetaCyc, so a group may be only a fragment of its pathway.

reaction | equation | compartment | EC | gene rule | PMID
ALCD2y: Alcohol dehydrogenase (ethanol, NADP) | Ethanol + NADP+ <-> Acetaldehyde + H+ + NADPH | cytosol | 1.1.1.1, 1.1.1.184, 1.1.1.2 | WP_069386121.1 | -
ENO: Enolase | D-Glycerate 2-phosphate <-> H2O + Phosphoenolpyruvate | cytosol | 4.2.1.11 | WP_069387272.1 | -
PYK: Pyruvate kinase | ADP + H+ + Phosphoenolpyruvate -> ATP + Pyruvate | cytosol | 2.7.1.40 | WP_069386722.1 or WP_069387564.1 | -
LDH_L: L-lactate dehydrogenase | L-Lactate + NAD+ <-> H+ + NADH + Pyruvate | cytosol | 1.1.1.27 | WP_069386895.1 | -
PDH: Pyruvate dehydrogenase | CoA + NAD+ + Pyruvate -> Acetyl-CoA + CO2 + NADH | cytosol | 2.3.1.12 | WP_069385253.1 and WP_069387663.1 and WP_069388152.1 | -
G6PI3: Glucose 6 phosphate isomerase | Beta D glucose 6 phosphate <-> D-Fructose 6-phosphate | cytosol | 5.3.1.9 | - | -
PFK: Phosphofructokinase | ATP + D-Fructose 6-phosphate -> ADP + D-Fructose 1,6-bisphosphate + H+ | cytosol | 2.7.1.11 | WP_069386828.1 or (WP_069385352.1 and WP_069387043.1) | -
FBA: Fructose-bisphosphate aldolase | D-Fructose 1,6-bisphosphate <-> Dihydroxyacetone phosphate + Glyceraldehyde 3-phosphate | cytosol | 4.1.2.13 | WP_069386186.1 | -
TPI: Triose-phosphate isomerase | Dihydroxyacetone phosphate <-> Glyceraldehyde 3-phosphate | cytosol | 5.3.1.1 | WP_069386001.1 or WP_083259643.1 | -
GAPD: Glyceraldehyde-3-phosphate dehydrogenase | Glyceraldehyde 3-phosphate + NAD+ + Phosphate <-> 3-Phospho-D-glyceroyl phosphate + H+ + NADH | cytosol | 1.2.1.59 | WP_069385984.1 | -
PGK: Phosphoglycerate kinase | 3-Phospho-D-glycerate + ATP <-> 3-Phospho-D-glyceroyl phosphate + ADP | cytosol | 2.7.2.3 | WP_069386001.1 | -
FBP: Fructose-bisphosphatase | D-Fructose 1,6-bisphosphate + H2O -> D-Fructose 6-phosphate + Phosphate | cytosol | 3.1.3.11 | WP_069386138.1 | -
PGI: Glucose-6-phosphate isomerase | D-Glucose 6-phosphate <-> D-Fructose 6-phosphate | cytosol | 5.3.1.9 | WP_069387648.1 | -
GCCc: Glycine-cleavage complex | NAD+ + Dihydrolipolprotein -> H+ + NADH + Lipoylprotein | cytosol | 1.8.1.4 | WP_069386145.1 and WP_069387398.1 | -
HEX1: Hexokinase (D-glucose:ATP) | ATP + D-Glucose -> ADP + D-Glucose 6-phosphate + H+ | cytosol | 2.7.1.2 | WP_069386826.1 or WP_069387014.1 or WP_069387223.1 or WP_083259639.1 | -
PEPCK_re: PEPCK re | GTP + Oxaloacetate -> CO2 + GDP + Phosphoenolpyruvate | cytosol | 4.1.1.32 | WP_069387389.1 | -
PGM: Phosphoglycerate mutase | D-Glycerate 2-phosphate <-> 3-Phospho-D-glycerate | cytosol | 5.4.2.12 | WP_069385334.1 or WP_069385877.1 or WP_069386364.1 or WP_069387303.1 or WP_069387677.1 or WP_069388108.1 or WP_083259964.1 | -
GLBRAN2: 1,4-alpha-glucan branching enzyme (glycogen -> bglycogen) | Glycogen -> Branching glycogen | cytosol | 2.4.1.18 | WP_069385747.1 | -
GLDBRAN2: Glycogen debranching enzyme (bglycogen -> glycogen) | Branching glycogen -> Glycogen | cytosol | 2.4.1.18 | WP_069386813.1 | -
GLCP: Glycogen phosphorylase | Glycogen + Phosphate -> D-Glucose 1-phosphate | cytosol | - | WP_069385747.1 or WP_069385764.1 | -
GLGC: Glucose-1-phosphate adenylyltransferase | ATP + D-Glucose 1-phosphate + H+ -> ADPglucose + Diphosphate | cytosol | 2.7.7.27 | WP_069386762.1 | -
GLCS1: Glycogen synthase (ADPGlc) | ADPglucose -> ADP + Glycogen + H+ | cytosol | 2.4.1.21 | - | -